AGORA2 Salmonella enterica subsp enterica serovar Montevideo str CT 02035318: genome-scale metabolic model of Salmonella enterica subsp enterica serovar Montevideo str CT 02035318 (version 2.01)
AGORA2 reconstructs the metabolism of human-associated microbes: drafts from KBase/ModelSEED refined with the DEMETER pipeline (Heinken et al. 2023, PMID 36658342).

The model has 3057 reactions, 2526 metabolites and 926 genes. Metabolites by compartment: cytosol 1484, extracellular space 521, periplasm 521.

Subsystems (reactions, genes):
- Transport, periplasmatic: 1073, 0
- Exchange/demand reaction: 539, 104
- Glycerophospholipid metabolism: 189, 27
- Drug metabolism: 183, 4
- Fatty acid synthesis: 127, 8
- Nucleotide interconversion: 75, 44
- Glycolysis/gluconeogenesis: 36, 38
- Vitamin B12 metabolism: 36, 28
- Cell wall biosynthesis: 35, 22
- Valine, leucine, and isoleucine metabolism: 33, 32
- Arginine and proline metabolism: 33, 29
- Reactions with no subsystem: 31, 18
- Lipopolysaccharide biosynthesis: 30, 22
- Pentose phosphate pathway: 28, 28
- Ubiquinone and other terpenoid-quinone biosynthesis: 24, 18
- Pyruvate metabolism: 24, 32
- Folate metabolism: 23, 17
- Pyrimidine synthesis: 23, 17
- Citric acid cycle: 22, 33
- Methionine and cysteine metabolism: 20, 22
- Starch and sucrose metabolism: 20, 13
- Fructose and mannose metabolism: 19, 19
- Peptide metabolism: 18, 7
- Glycine, serine, alanine, and threonine metabolism: 18, 24
- NAD metabolism: 18, 19
- Biotin metabolism: 17, 9
- Histidine metabolism: 17, 14
- Pentose and glucuronate interconversions: 16, 17
- Lysine metabolism: 15, 13
- Aminosugar metabolism: 15, 13
- Terpenoid backbone biosynthesis: 15, 9
- Tyrosine metabolism: 14, 15
- Vitamin B6 metabolism: 13, 13
- Purine synthesis: 13, 12
- Thiamine metabolism: 13, 14
- Vitamin B2 metabolism: 13, 14
- CoA synthesis: 12, 11
- Phenylalanine metabolism: 12, 20
- Pyrimidine catabolism: 12, 9
- Propanoate metabolism: 11, 16
- Butanoate metabolism: 10, 10
- Purine catabolism: 10, 11
- Fatty acid oxidation: 10, 7
- Alanine and aspartate metabolism: 10, 15
- Glyoxylate and dicarboxylate metabolism: 10, 17
- Glutamate metabolism: 9, 13
- Tryptophan metabolism: 9, 12
- Heme synthesis: 9, 8
- Galactose metabolism: 9, 9
- Inositol phosphate metabolism: 8, 5
- Glutathione metabolism: 8, 12
- Urea cycle: 7, 10
- Ascorbate and aldarate metabolism: 6, 4
- Sulfur metabolism: 6, 8
- Unassigned: 6, 10
- Others: 5, 6
- Beta-alanine metabolism: 4, 3
- Nucleotide salvage pathway: 4, 4
- Cholesterol metabolism: 4, 3
- Tetrahydrobiopterin metabolism: 3, 2
- Plant polysaccharide degradation: 3, 1
- ROS detoxification: 3, 6
- Biosynthesis of siderophore group nonribosomal peptides: 2, 2
- Nucleotide sugar metabolism: 2, 2
- tRNA Charging: 2, 2
- Nitrogen metabolism: 2, 1
- Carbon fixation pathways in prokaryotes: 1, 2
- Phosphonate and phosphinate metabolism: 1, 1
- Aminobenzoate degradation: 1, 1
- Transport, extracellular: 1, 0
- Miscellaneous: 1, 1
- Squalene and cholesterol synthesis: 1, 1
- Aminophosphonate metabolism: 1, 1
- Oxidative phosphorylation: 1, 1
- Lipoate metabolism: 1, 2
- Selenoamino acid metabolism: 1, 1
- Naphthalene degradation: 1, 1